L-selenocysteine biosynthesis II (archaea and eukaryotes) in Phytophthora infestans
Subsystem of phaeogem Phytophthora infestans, a genome-scale metabolic model of Phytophthora infestans. It holds 4 reactions and 13 genes.

1. ATP:selenide, water phosphotransferase
   H2O + selenide + ATP -> AMP + selenophosphate + phosphate  (cytosol)
   Genes: (PITG_01146T0) or (PITG_06771T0)

2. MMPSepSecS
   an O-phospho-L-seryl-[tRNASec] + selenophosphate + H2O -> an L-selenocysteinyl-[tRNAsec] + 2 phosphate  (cytosol)
   Genes: PITG_21006T0

3. RXN0-2161
   a tRNAsec + ATP + L-serine -> an L-seryl-[tRNAsec] + diphosphate + AMP  (cytosol)
   Genes: (PITG_03460T0) or (PITG_02039T0 and PITG_00910T0) or (PITG_05234T0) or (PITG_09791T0) or (PITG_06222T0 and PITG_08714T0) or (PITG_06222T0)

4. ATP:L-seryl-tRNASec O-phosphotransferase
   an L-seryl-[tRNAsec] + ATP <-> an O-phospho-L-seryl-[tRNASec] + ADP + H+  (cytosol)
   Genes: (PITG_05651T0) or (PITG_13733T0) or (PITG_13898T0)